One subsystem of blankName (saracardoso/Metabolic_Models), a genome-scale metabolic model of Homo sapiens: 28 reactions and 10 genes.

1. MAR02117, EC 1.14.13.-
   H+ + NADPH + O2 + vitamin D3 => calcidiol + H2O + NADP+  (mitochondria)
   Genes: CYP2E1 or CYP27A1
   Evidence: PMID 7937829 Closed in the default model.

2. MAR02130, EC 1.14.13.-
   23s,25-dihydroxyvitamin D3 + H2O + NADP+ <=> calcidiol + H+ + NADPH + O2  (mitochondria)
   Genes: COQ6 or CYP2E1 or CYP4V2
   Evidence: PMID 11012668

3. MAR02138, EC 1.14.13.126
   calcidiol + H+ + NADPH + O2 => (24R)-24,25-dihydroxycalciol + H2O + NADP+  (mitochondria)
   Genes: CYP24A1
   Evidence: PMID 12466393, 12485911 Closed in the default model.

4. MAR02140, EC 1.14.13.126
   (24R)-24,25-dihydroxycalciol + H+ + NADH + O2 => calcitetrol + H2O + NAD+  (mitochondria)
   Genes: CYP24A1 Closed in the default model.

5. MAR02143, EC 1.14.13.-
   calcitetrol + H+ + NADPH + O2 => 24-oxo-1alpha,25-dihydroxyvitamin D3 + 2 H2O + NADP+  (mitochondria)
   Genes: COQ6 or CYP2E1 or CYP4V2

6. MAR02145, EC 1.14.13.-
   24-oxo-1alpha,25-dihydroxyvitamin D3 + H+ + NADPH + O2 => 24-oxo-1alpha,23,25-trihydroxyvitamin D3 + H2O + NADP+  (mitochondria)
   Genes: COQ6 or CYP2E1 or CYP4V2
   Evidence: PMID 11012668

7. MAR08006
   (24R)-24,25-dihydroxycalciol + H+ + NADPH + O2 => calcitetrol + H2O + NADP+  (mitochondria) Closed in the default model.

8. RE1309M, EC 3.4.24.16
   (24R)-24,25-dihydroxycalciol + H+ + NADH + O2 => 23S,25,26-trihydroxyvitamin D3 + H2O + NAD+  (mitochondria)
   Genes: CYP24A1
   Evidence: PMID 11012668 Closed in the default model.

9. MAR02134, EC 1.14.13.-
   23S,25,26-trihydroxyvitamin D3 + O2 => 25-hydroxyvitamin D3-26,23-lactol + H2O2  (mitochondria)
   Genes: COQ6 or CYP2E1 or CYP4V2
   Evidence: PMID 11012668

10. MAR02136, EC 1.14.13.-
   25-hydroxyvitamin D3-26,23-lactol + O2 => 25-hydroxyvitamin D3-26,23-lactone + H2O2  (mitochondria)
   Genes: COQ6 or CYP2E1 or CYP4V2
   Evidence: PMID 11012668

11. MAR08008
   calcidiol + H+ + NADPH + O2 => calcitriol + H2O + NADP+  (mitochondria)
   Genes: LRP2 and CUBN and CYP27B1 and GC Closed in the default model.

12. MAR02132, EC 1.14.13.-
   23s,25-dihydroxyvitamin D3 + H+ + NADH + O2 => 23S,25,26-trihydroxyvitamin D3 + H2O + NAD+  (mitochondria)
   Genes: COQ6 or CYP2E1 or CYP4V2
   Evidence: PMID 11012668

13. MAR07996, EC 1.14.13.15
   H+ + NADPH + O2 + vitamin D2 => 25-hydroxyvitamin D2 + H2O + NADP+  (mitochondria)
   Genes: CYP27A1

14. MAR07999, EC 1.14.13.126
   25-hydroxyvitamin D2 + H+ + NADPH + O2 => 24R,25-dihyoxyvitamin D2 + H2O + NADP+  (mitochondria)
   Genes: CYP24A1

15. MAR08004
   25-hydroxyvitamin D2 + H+ + NADPH + O2 => 1-alpha,25-dihydroxyvitamin D2 + H2O + NADP+  (mitochondria)
   Genes: LRP2 and CUBN and CYP27B1 and GC Closed in the default model.

16. MAR08011
   previtamin D3 => provitamin D3  (cytosol) Closed in the default model.

17. MAR02114
   provitamin D3 => vitamin D3  (cytosol)

18. MAR02115, EC 1.14.13.159
   H+ + NADPH + O2 + vitamin D3 => calcidiol + H2O + NADP+  (cytosol)
   Genes: CYP2R1
   Evidence: PMID 15465040, 7937829

19. MAR02118, EC 1.14.13.13
   calcidiol + H+ + NADPH + O2 => calcitriol + H2O + NADP+  (cytosol)
   Genes: LRP2 and CUBN and CYP27B1 and GC
   Evidence: PMID 11856765, 12855575 Closed in the default model.

20. MAR02129, EC 1.14.13.-
   calcidiol + H+ + NADPH + O2 => 23s,25-dihydroxyvitamin D3 + H2O + NADP+  (cytosol)
   Genes: COQ6 or CYP2E1 or CYP4V2
   Evidence: PMID 11012668

21. MAR02131, EC 1.14.13.-
   23s,25-dihydroxyvitamin D3 + H+ + NADH + O2 => 23S,25,26-trihydroxyvitamin D3 + H2O + NAD+  (cytosol)
   Genes: COQ6 or CYP2E1 or CYP4V2
   Evidence: PMID 11012668

22. MAR02133, EC 1.14.13.-
   23S,25,26-trihydroxyvitamin D3 + O2 => 25-hydroxyvitamin D3-26,23-lactol + H2O2  (cytosol)
   Genes: COQ6 or CYP2E1 or CYP4V2
   Evidence: PMID 11012668

23. MAR02135, EC 1.14.13.-
   25-hydroxyvitamin D3-26,23-lactol + O2 => 25-hydroxyvitamin D3-26,23-lactone + H2O2  (cytosol)
   Genes: COQ6 or CYP2E1 or CYP4V2
   Evidence: PMID 11012668

24. MAR02137, EC 1.14.13.126
   calcidiol + H+ + NADPH + O2 => (24R)-24,25-dihydroxycalciol + H2O + NADP+  (cytosol)
   Genes: CYP24A1
   Evidence: PMID 12466393, 12485911

25. MAR02139, EC 1.14.13.126
   (24R)-24,25-dihydroxycalciol + H+ + NADH + O2 => calcitetrol + H2O + NAD+  (cytosol)
   Genes: CYP24A1

26. MAR02142, EC 1.14.13.-
   calcitetrol + H+ + NADPH + O2 => 24-oxo-1alpha,25-dihydroxyvitamin D3 + 2 H2O + NADP+  (cytosol)
   Genes: COQ6 or CYP2E1 or CYP4V2

27. MAR02144, EC 1.14.13.-
   24-oxo-1alpha,25-dihydroxyvitamin D3 + H+ + NADPH + O2 => 24-oxo-1alpha,23,25-trihydroxyvitamin D3 + H2O + NADP+  (cytosol)
   Genes: COQ6 or CYP2E1 or CYP4V2
   Evidence: PMID 11012668

28. MAR08014
   previtamin D3 => vitamin D3  (cytosol) Closed in the default model.

Genes: CYP2R1, CYP2E1, CYP27A1, LRP2, CUBN, CYP27B1, GC, COQ6, CYP4V2, CYP24A1

Subsystem: Vitamin D metabolism